Bacteroides_fragilis_YCH46_SEED_model (yw595/SEED): Fatty Acid Biosynthesis FASII
Organism: Bacteroides fragilis YCH46
25 reactions and 13 genes.

1. (3R)-3-Hydroxybutanoyl-[acyl-carrier-protein] hydro-lyase (rxn05333), EC 2.3.1.85
   (R)-3-Hydroxydecanoyl-[acyl-carrier protein] <=> H2O + (2E)-Decenoyl-[acp]  (cytosol)
   Genes: peg.810

2. Decanoyl-[acyl-carrier protein]:malonyl-CoA (rxn05327), EC 1.3.1.9
   NADH + H+ + (2E)-Decenoyl-[acp] => NAD + Decanoyl-ACP  (cytosol)
   Genes: peg.1024

3. Decanoyl-[acyl-carrier protein]:malonyl-[acyl-carrier-protein] (rxn05348), EC 2.3.1.41
   H+ + Decanoyl-ACP + Malonyl-acyl-carrierprotein- => CO2 + 3-oxododecanoyl-acp + ACP  (cytosol)
   Genes: (peg.2733 and peg.467) or (peg.369 and peg.371 and peg.467)

4. acetyl-CoA:[acyl-carrier-protein] S-acetyltransferase (rxn05349), EC 2.3.1.180
   Acetyl-CoA + ACP <=> CoA + Acetyl-ACP  (cytosol)
   Genes: (peg.2733 and peg.467) or (peg.369 and peg.371 and peg.467)

5. Acyl-[acyl-carrier-protein]:malonyl-[acyl-carrier-protein] (rxn05347), EC 2.3.1.41
   H+ + Malonyl-acyl-carrierprotein- + Acetyl-ACP => CO2 + Acetoacetyl-ACP + ACP  (cytosol)
   Genes: (peg.2733 and peg.467) or (peg.369 and peg.371 and peg.467)

6. malonyl-ACP:[acyl-carrier-protein] transferase (rxn05465), EC 2.3.1.39
   Malonyl-CoA + ACP <=> CoA + Malonyl-acyl-carrierprotein-  (cytosol)
   Genes: peg.1976

7. butyryl-[acyl-carrier protein]:malonyl-[acyl-carrier-protein] (rxn05346), EC 2.3.1.41
   H+ + Butyryl-ACP + Malonyl-acyl-carrierprotein- => CO2 + 3-Oxohexanoyl-[acp] + ACP  (cytosol)
   Genes: (peg.2733 and peg.467) or (peg.369 and peg.371 and peg.467)

8. Tetradecanoyl-[acyl-carrier protein]:malonyl-[acyl-carrier-protein] (rxn05344), EC 2.3.1.41
   H+ + Myristoyl-ACP + Malonyl-acyl-carrierprotein- => CO2 + 3-oxohexadecanoyl-acp + ACP  (cytosol)
   Genes: (peg.2733 and peg.467) or (peg.369 and peg.371 and peg.467)

9. hexanoyl-[acyl-carrier protein]:malonyl-[acyl-carrier-protein] (rxn05350), EC 2.3.1.41
   H+ + Hexanoyl-ACP + Malonyl-acyl-carrierprotein- => CO2 + 3-oxooctanoyl-acp + ACP  (cytosol)
   Genes: (peg.2733 and peg.467) or (peg.369 and peg.371 and peg.467)

10. dodecanoyl-[acyl-carrier-protein]:malonyl-[acyl-carrier-protein] (rxn05345), EC 2.3.1.41
   H+ + Dodecanoyl-ACP + Malonyl-acyl-carrierprotein- => CO2 + 3-oxotetradecanoyl-acp + ACP  (cytosol)
   Genes: (peg.2733 and peg.467) or (peg.369 and peg.371 and peg.467)

11. Octanoyl-[acyl-carrier protein]:malonyl-[acyl-carrier-protein] (rxn05343), EC 2.3.1.41
   H+ + Octanoyl-ACP + Malonyl-acyl-carrierprotein- => CO2 + 3-oxodecanoyl-acp + ACP  (cytosol)
   Genes: (peg.2733 and peg.467) or (peg.369 and peg.371 and peg.467)

12. (3R)-3-Hydroxybutanoyl-[acyl-carrier-protein] hydro-lyase (rxn05330), EC 2.3.1.85
   D-3-Hydroxyhexanoyl-[acp] <=> H2O + (2E)-Hexenoyl-[acp]  (cytosol)
   Genes: peg.810

13. Hexanoyl-[acyl-carrier protein]:malonyl-CoA (rxn05326), EC 1.3.1.9
   NADH + H+ + (2E)-Hexenoyl-[acp] => NAD + Hexanoyl-ACP  (cytosol)
   Genes: peg.1024

14. (3R)-3-Hydroxypalmitoyl-[acyl-carrier-protein] hydro-lyase (rxn05332), EC 2.3.1.85
   R-3-hydroxypalmitoyl-acyl-carrierprotein- <=> H2O + (2E)-Hexadecenoyl-[acp]  (cytosol)
   Genes: peg.810

15. Hexadecanoyl-[acyl-carrier protein]:malonyl-CoA (rxn05328), EC 1.3.1.9
   NADH + H+ + (2E)-Hexadecenoyl-[acp] => NAD + hexadecanoyl-acp  (cytosol)
   Genes: peg.1024

16. (3R)-3-Hydroxybutanoyl-[acyl-carrier-protein] hydro-lyase (rxn05329), EC 4.2.1.58
   (R)-3-Hydroxybutanoyl-[acyl-carrier protein] <=> H2O + But-2-enoyl-[acyl-carrier protein]  (cytosol)
   Genes: peg.810

17. Butyryl-[acyl-carrier protein]:malonyl-CoA (rxn05322), EC 1.3.1.9
   NADH + H+ + But-2-enoyl-[acyl-carrier protein] => NAD + Butyryl-ACP  (cytosol)
   Genes: peg.1024

18. (3R)-3-Hydroxypalmitoyl-[acyl-carrier-protein] hydro-lyase (rxn05335), EC 2.3.1.85
   HMA <=> H2O + (2E)-Tetradecenoyl-[acp]  (cytosol)
   Genes: peg.810

19. Tetradecanoyl-[acyl-carrier protein]:malonyl-CoA (rxn05323), EC 1.3.1.9
   NADH + H+ + (2E)-Tetradecenoyl-[acp] => NAD + Myristoyl-ACP  (cytosol)
   Genes: peg.1024

20. (3R)-3-Hydroxybutanoyl-[acyl-carrier-protein] hydro-lyase (rxn05334), EC 2.3.1.85
   (R)-3-Hydroxyoctanoyl-[acyl-carrier protein] <=> H2O + (2E)-Octenoyl-[acp]  (cytosol)
   Genes: peg.810

21. Octanoyl-[acyl-carrier protein]:malonyl-CoA (rxn05325), EC 1.3.1.9
   NADH + H+ + (2E)-Octenoyl-[acp] => NAD + Octanoyl-ACP  (cytosol)
   Genes: peg.1024

22. (3R)-3-Hydroxybutanoyl-[acyl-carrier-protein] hydro-lyase (rxn05331), EC 2.3.1.85
   D-3-Hydroxydodecanoyl-[acp] <=> H2O + (2E)-Dodecenoyl-[acp]  (cytosol)
   Genes: peg.810

23. Dodecanoyl-[acyl-carrier protein]:malonyl-CoA (rxn05324), EC 1.3.1.9
   NADH + H+ + (2E)-Dodecenoyl-[acp] => NAD + Dodecanoyl-ACP  (cytosol)
   Genes: peg.1024

24. Acetyl-CoA:carbon-dioxide ligase (ADP-forming) (rxn06673), EC 6.4.1.2
   Acetyl-CoA + Carboxybiotin-carboxyl-carrier protein <=> Malonyl-CoA + Holo-[carboxylase]  (cytosol)
   Genes: (peg.1570) or (peg.2454)

25. biotin-carboxyl-carrier-protein:carbon-dioxide ligase (ADP-forming) (rxn06672), EC 6.3.4.14
   ATP + H2CO3 + Holo-[carboxylase] <=> ADP + Phosphate + H+ + Carboxybiotin-carboxyl-carrier protein  (cytosol)
   Genes: (peg.1572 and peg.586) or (peg.2388 and peg.2453 and peg.586)

Genes: peg.1024, peg.2733, peg.467, peg.369, peg.371, peg.810, peg.1570, peg.2454, peg.1572, peg.586, peg.2388, peg.2453, peg.1976